Threonine and Lysine Metabolism in Escherichia coli str. K-12 substr. MG1655
Subsystem of asn_ana (SBRG/MetPath), a genome-scale metabolic model of Escherichia coli str. K-12 substr. MG1655. It holds 19 reactions and 20 genes.

reaction | equation | compartment | EC | gene rule | PMID
ASPK: Aspartate kinase | L-Aspartate + ATP <=> 4-Phospho-L-aspartate + ADP | cytosol | 2.7.2.4 | thrA or metL or lysC | -
ASAD: Aspartate-semialdehyde dehydrogenase | L-Aspartate 4-semialdehyde + Nicotinamide adenine dinucleotide phosphate + Phosphate <=> 4-Phospho-L-aspartate + H+ + Nicotinamide adenine dinucleotide phosphate - reduced | cytosol | 1.2.1.11 | asd | -
ATHRDHr: L-allo-threonine dehydrogenase | L-Allo-threonine + Nicotinamide adenine dinucleotide phosphate <=> L-2-Amino-3-oxobutanoate + H+ + Nicotinamide adenine dinucleotide phosphate - reduced | cytosol | 1.1.1.381 | ydfG | -
AOBUTDs: L-2-amino-3-oxobutanoate decarboxylation (spontaneous) | L-2-Amino-3-oxobutanoate + H+ => Aminoacetone + CO2 | cytosol | 1.1.1.381 | none (spontaneous) | -
APPLDHr: Aminopropanol dehydrogenase reversible | Aminoacetone + H+ + Nicotinamide adenine dinucleotide - reduced <=> 1-Aminopropan-2-ol + Nicotinamide adenine dinucleotide | cytosol | 1.1.1.75, 2.3.1.37 | gldA | -
HSDy: Homoserine dehydrogenase (NADPH) | L-Homoserine + Nicotinamide adenine dinucleotide phosphate <=> L-Aspartate 4-semialdehyde + H+ + Nicotinamide adenine dinucleotide phosphate - reduced | cytosol | 1.1.1.3 | metL or thrA | -
DHDPS: Dihydrodipicolinate synthase | L-Aspartate 4-semialdehyde + Pyruvate => 2,3-Dihydrodipicolinate + H+ + 2 H2O | cytosol | - | dapA | -
DHDPRy: Dihydrodipicolinate reductase (NADPH) | 2,3-Dihydrodipicolinate + H+ + Nicotinamide adenine dinucleotide phosphate - reduced => Nicotinamide adenine dinucleotide phosphate + 2,3,4,5-Tetrahydrodipicolinate | cytosol | 1.3.1.26 | dapB | -
THDPS: Tetrahydrodipicolinate succinylase | H2O + Succinyl-CoA + 2,3,4,5-Tetrahydrodipicolinate => Coenzyme A + N-Succinyl-2-L-amino-6-oxoheptanedioate | cytosol | 2.3.1.117 | dapD | -
SDPTA: Succinyldiaminopimelate transaminase | 2-Oxoglutarate + N-Succinyl-LL-2,6-diaminoheptanedioate <=> L-Glutamate + N-Succinyl-2-L-amino-6-oxoheptanedioate | cytosol | 2.6.1.17 | argD | -
HSK: Homoserine kinase | ATP + L-Homoserine => ADP + H+ + O-Phospho-L-homoserine | cytosol | 2.7.1.39 | thrB | -
THRS: Threonine synthase | H2O + O-Phospho-L-homoserine => Phosphate + L-Threonine | cytosol | 4.2.3.1 | thrC | -
THRAi: Threonine aldolase | L-Threonine => Acetaldehyde + Glycine | cytosol | - | glyA or ltaE | -
PTHRpp: Phospho-L-threonine phosphatase (periplasmic) | H2O + L-Threonine O-3-phosphate => Phosphate + L-Threonine | periplasm | 3.1.3 | aphA | -
SDPDS: Succinyl-diaminopimelate desuccinylase | H2O + N-Succinyl-LL-2,6-diaminoheptanedioate => LL-2,6-Diaminoheptanedioate + Succinate | cytosol | 3.5.1.18 | dapE | -
DAPE: Diaminopimelate epimerase | LL-2,6-Diaminoheptanedioate <=> Meso-2,6-Diaminoheptanedioate | cytosol | 5.1.1.7 | dapF | -
DAPDC: Diaminopimelate decarboxylase | Meso-2,6-Diaminoheptanedioate + H+ => CO2 + L-Lysine | cytosol | 4.1.1.20 | lysA | -
LYSDC: Lysine decarboxylase | H+ + L-Lysine => 1,5-Diaminopentane + CO2 | cytosol | 4.1.1.18 | ldcC or cadA | -
THRA2i: L-allo-Threonine Aldolase | L-Allo-threonine => Acetaldehyde + Glycine | cytosol | - | glyA or ltaE | -

Genes: gldA, asd, thrA, metL, lysC, ydfG, lysA, dapF, dapB, dapA, thrB, ldcC, cadA, aphA, dapE, argD, dapD, glyA, ltaE, thrC